A KEGG organism pathway
Organism: Castellaniella sp. MT123 (Prokaryotes > Bacteria > Betaproteobacteria > Castellaniella)
The steps and any description are KEGG's general ones. This genome's genes are matched to them by orthology.
Only part of this genome's gene assignments is listed here.

[Reaction sequence 1]
1) Oxaloacetate + Acetyl-CoA => Citrate. Citrate + CoA <=> Acetyl-CoA + H2O + Oxaloacetate (R00351, EC 2.3.3.5). Catalysed by 2-methylcitrate synthase: prpC (ABCV34_01665).
2) Citrate => Isocitrate. Citrate <=> cis-Aconitate + H2O (R01325, EC 4.2.1.3). Catalysed by aconitate hydratase 2 / 2-methylisocitrate dehydratase: acnB (ABCV34_01645). Then: Isocitrate <=> cis-Aconitate + H2O (R01900, EC 4.2.1.3). Catalysed by aconitate hydratase 2 / 2-methylisocitrate dehydratase: acnB. Alternatively: Citrate <=> Isocitrate (R01324, EC 4.2.1.3). Catalysed by aconitate hydratase 2 / 2-methylisocitrate dehydratase: acnB.
3) Isocitrate => 2-Oxoglutarate. Isocitrate + NADP+ <=> Oxalosuccinate + NADPH + H+ (R01899, EC 1.1.1.42). Catalysed by isocitrate dehydrogenase: icd (ABCV34_07265). Then: Oxalosuccinate <=> 2-Oxoglutarate + CO2 (R00268, EC 1.1.1.42). Catalysed by isocitrate dehydrogenase: icd. Alternatively: Isocitrate + NADP+ <=> 2-Oxoglutarate + CO2 + NADPH + H+ (R00267, EC 1.1.1.42). Catalysed by isocitrate dehydrogenase: icd.

[Reaction sequence 2]
1) Carbamoyl phosphate + L-Ornithine => L-Citrulline. Carbamoyl phosphate + L-Ornithine <=> Orthophosphate + L-Citrulline (R01398, EC 2.1.3.3). Catalysed by ornithine carbamoyltransferase: argF (ABCV34_05380).
2) L-Citrulline + L-Aspartate => N-(L-Arginino)succinate. ATP + L-Citrulline + L-Aspartate <=> AMP + Diphosphate + N-(L-Arginino)succinate (R01954, EC 6.3.4.5). Catalysed by argininosuccinate synthase: argG (ABCV34_05390).
3) N-(L-Arginino)succinate => L-Arginine + Fumarate. N-(L-Arginino)succinate <=> Fumarate + L-Arginine (R01086, EC 4.3.2.1). Catalysed by argininosuccinate lyase: argH (ABCV34_03060).

[Reaction sequence 3 (genes listed for only part of it)]
1) L-Aspartate => 4-Phospho-L-aspartate. Reaction R00480.
2) 4-Phospho-L-aspartate => L-Aspartate 4-semialdehyde. L-Aspartate 4-semialdehyde + Orthophosphate + NADP+ <=> 4-Phospho-L-aspartate + NADPH + H+ (R02291, EC 1.2.1.11). Catalysed by aspartate-semialdehyde dehydrogenase: asd (ABCV34_04275).
3) L-Aspartate 4-semialdehyde => (2S,4S)-4-Hydroxy-2,3,4,5-tetrahydrodipicolinate. Reaction R10147.
4) (2S,4S)-4-Hydroxy-2,3,4,5-tetrahydrodipicolinate => 2,3,4,5-Tetrahydrodipicolinate. 2,3,4,5-Tetrahydrodipicolinate + NAD+ + H2O <=> (2S,4S)-4-Hydroxy-2,3,4,5-tetrahydrodipicolinate + NADH + H+ (R04198, EC 1.17.1.8). Catalysed by 4-hydroxy-tetrahydrodipicolinate reductase: dapB (ABCV34_07485). Alternatively: 2,3,4,5-Tetrahydrodipicolinate + NADP+ + H2O <=> (2S,4S)-4-Hydroxy-2,3,4,5-tetrahydrodipicolinate + NADPH + H+ (R04199, EC 1.17.1.8). Catalysed by 4-hydroxy-tetrahydrodipicolinate reductase: dapB.
5) 2,3,4,5-Tetrahydrodipicolinate => N-Succinyl-2-L-amino-6-oxoheptanedioate. Succinyl-CoA + 2,3,4,5-Tetrahydrodipicolinate + H2O <=> CoA + N-Succinyl-2-L-amino-6-oxoheptanedioate (R04365, EC 2.3.1.117). Catalysed by 2,3,4,5-tetrahydropyridine-2,6-dicarboxylate N-succinyltransferase: dapD (ABCV34_05165).
6) N-Succinyl-2-L-amino-6-oxoheptanedioate => N-Succinyl-LL-2,6-diaminoheptanedioate. Reaction R04475.
7) N-Succinyl-LL-2,6-diaminoheptanedioate => LL-2,6-Diaminoheptanedioate. N-Succinyl-LL-2,6-diaminoheptanedioate + H2O <=> Succinate + LL-2,6-Diaminoheptanedioate (R02734, EC 3.5.1.18). Catalysed by succinyl-diaminopimelate desuccinylase: dapE (ABCV34_05170).
8) LL-2,6-Diaminoheptanedioate <=> meso-2,6-Diaminoheptanedioate (R02735, EC 5.1.1.7). Catalysed by diaminopimelate epimerase: dapF (ABCV34_13465).
9) meso-2,6-Diaminoheptanedioate => L-Lysine. Reaction R00451.

[Reaction sequence 4 (genes listed for only part of it)]
1) Glycerone phosphate <=> D-Glyceraldehyde 3-phosphate. D-Glyceraldehyde 3-phosphate <=> Glycerone phosphate (R01015, EC 5.3.1.1). Catalysed by triosephosphate isomerase (TIM): tpiA (ABCV34_01320).
2) D-Glyceraldehyde 3-phosphate <=> 3-Phospho-D-glyceroyl phosphate. D-Glyceraldehyde 3-phosphate + Orthophosphate + NAD+ <=> 3-Phospho-D-glyceroyl phosphate + NADH + H+ (R01061, EC 1.2.1.12). Catalysed by glyceraldehyde 3-phosphate dehydrogenase (phosphorylating): gap (ABCV34_15455).
3) 3-Phospho-D-glyceroyl phosphate <=> 3-Phospho-D-glycerate. Reaction R01512.
4) 3-Phospho-D-glycerate <=> 2-Phospho-D-glycerate. 2-Phospho-D-glycerate <=> 3-Phospho-D-glycerate (R01518, EC 5.4.2.11). Catalysed by 2,3-bisphosphoglycerate-dependent phosphoglycerate mutase: gpmA (ABCV34_14270).
5) 2-Phospho-D-glycerate <=> Phosphoenolpyruvate. Reaction R00658.
6) Phosphoenolpyruvate => Pyruvate. ATP + Pyruvate <=> ADP + Phosphoenolpyruvate (R00200, EC 2.7.1.40). Catalysed by pyruvate kinase: pyk (ABCV34_02525), pyk (ABCV34_12115).

[Reaction sequence 5 (genes listed for only part of it)]
1) L-Glutamate => N-Acetyl-L-glutamate. Acetyl-CoA + L-Glutamate <=> CoA + N-Acetyl-L-glutamate (R00259, EC 2.3.1.1). Catalysed by amino-acid N-acetyltransferase: argA (ABCV34_02415).
2) N-Acetyl-L-glutamate => N-Acetyl-L-glutamate 5-phosphate. ATP + N-Acetyl-L-glutamate <=> ADP + N-Acetyl-L-glutamate 5-phosphate (R02649, EC 2.7.2.8). Catalysed by acetylglutamate kinase: argB (ABCV34_14295).
3) N-Acetyl-L-glutamate 5-phosphate => N-Acetyl-L-glutamate 5-semialdehyde. N-Acetyl-L-glutamate 5-semialdehyde + Orthophosphate + NADP+ <=> N-Acetyl-L-glutamate 5-phosphate + NADPH + H+ (R03443, EC 1.2.1.38). Catalysed by N-acetyl-gamma-glutamyl-phosphate reductase: argC (ABCV34_10590).
4) N-Acetyl-L-glutamate 5-semialdehyde => N-Acetylornithine. Reaction R02283.
5) N-Acetylornithine => L-Ornithine. Reaction R00669 or R02282.

[Reaction sequence 6 (genes listed for only part of it)]
1) 3-Phospho-D-glycerate <=> 3-Phosphonooxypyruvate. Reaction R01513.
2) 3-Phosphonooxypyruvate <=> O-Phospho-L-serine. O-Phospho-L-serine + 2-Oxoglutarate <=> 3-Phosphonooxypyruvate + L-Glutamate (R04173, EC 2.6.1.52). Catalysed by phosphoserine aminotransferase: serC (ABCV34_07115).
3) O-Phospho-L-serine => L-Serine. O-Phospho-L-serine + H2O <=> L-Serine + Orthophosphate (R00582, EC 3.1.3.3). Catalysed by phosphoserine phosphatase: serB (ABCV34_08675).

[Further reactions]
* Pyruvate => (S)-2-Acetolactate. (S)-2-Acetolactate + CO2 <=> 2 Pyruvate (R00226, EC 2.2.1.6). Catalysed by acetolactate synthase I/III small subunit: ilvN (ABCV34_01215).
* 2-Oxobutanoate => (S)-2-Aceto-2-hydroxybutanoate. Pyruvate + 2-Oxobutanoate <=> (S)-2-Aceto-2-hydroxybutanoate + CO2 (R08648, EC 2.2.1.6). Catalysed by acetolactate synthase I/III small subunit: ilvN.
* L-Homocysteine => L-Methionine. 5-Methyltetrahydropteroyltri-L-glutamate + L-Homocysteine <=> Tetrahydropteroyltri-L-glutamate + L-Methionine (R04405, EC 2.1.1.14). Catalysed by 5-methyltetrahydropteroyltriglutamate--homocysteine methyltransferase: metE (ABCV34_04445).
* Phosphoenolpyruvate + D-Erythrose 4-phosphate => 2-Dehydro-3-deoxy-D-arabino-heptonate 7-phosphate. Phosphoenolpyruvate + D-Erythrose 4-phosphate + H2O <=> 2-Dehydro-3-deoxy-D-arabino-heptonate 7-phosphate + Orthophosphate (R01826, EC 2.5.1.54). Catalysed by 3-deoxy-7-phosphoheptulonate synthase: aroG (ABCV34_06825).
* 2-Dehydro-3-deoxy-D-arabino-heptonate 7-phosphate => 3-Dehydroquinate. 2-Dehydro-3-deoxy-D-arabino-heptonate 7-phosphate <=> 3-Dehydroquinate + Orthophosphate (R03083, EC 4.2.3.4). Catalysed by 3-dehydroquinate synthase: aroB (ABCV34_12705).
* 3-Dehydroquinate => 3-Dehydroshikimate. 3-Dehydroquinate <=> 3-Dehydroshikimate + H2O (R03084, EC 4.2.1.10). Catalysed by 3-dehydroquinate dehydratase II: aroQ (ABCV34_11545).
* L-Threonine => 2-Oxobutanoate. L-Threonine <=> 2-Oxobutanoate + Ammonia (R00996, EC 4.3.1.19). Catalysed by threonine dehydratase: ilvA (ABCV34_14460).
* L-Methionine => S-Adenosyl-L-methionine. Orthophosphate + Diphosphate + S-Adenosyl-L-methionine <=> ATP + L-Methionine + H2O (R00177, EC 2.5.1.6). Catalysed by S-adenosylmethionine synthetase: metK (ABCV34_13480).
* Chorismate => Anthranilate. Chorismate + Ammonia <=> Anthranilate + Pyruvate + H2O (R00985, EC 4.1.3.27). Catalysed by anthranilate synthase component I: trpE (ABCV34_10280).
* Chorismate => Anthranilate. Chorismate + L-Glutamine <=> Anthranilate + Pyruvate + L-Glutamate (R00986, EC 4.1.3.27). Catalysed by anthranilate synthase component I: trpE.
* D-Ribulose 5-phosphate <=> D-Ribose 5-phosphate. D-Ribose 5-phosphate <=> D-Ribulose 5-phosphate (R01056, EC 5.3.1.6). Catalysed by ribose 5-phosphate isomerase A: rpiA (ABCV34_02390).
* L-Glutamate => L-Glutamyl 5-phosphate. ATP + L-Glutamate <=> ADP + L-Glutamyl 5-phosphate (R00239, EC 2.7.2.11). Catalysed by glutamate 5-kinase: proB (ABCV34_10800).
* (R)-2-Methylmalate => 2-Methylmaleate. (R)-2-Methylmalate <=> 2-Methylmaleate + H2O (R03896, EC 4.2.1.35). Catalysed by 3-isopropylmalate/(R)-2-methylmalate dehydratase small subunit: leuD (ABCV34_04285).
* 2-Methylmaleate => D-erythro-3-Methylmalate. 2-Methylmaleate + H2O <=> D-erythro-3-Methylmalate (R03898, EC 4.2.1.35). Catalysed by 3-isopropylmalate/(R)-2-methylmalate dehydratase small subunit: leuD.
* D-erythro-3-Methylmalate => 2-Oxobutanoate. 2-Oxobutanoate + CO2 + NADH + H+ <=> D-erythro-3-Methylmalate + NAD+ (R00994, EC 1.1.1.85). Catalysed by 3-isopropylmalate dehydrogenase: leuB (ABCV34_04280).
* Chorismate <=> Prephenate (R01715, EC 5.4.99.5). Catalysed by chorismate mutase / prephenate dehydratase: pheA (ABCV34_07110).
* Prephenate => Phenylpyruvate. Prephenate <=> Phenylpyruvate + H2O + CO2 (R01373, EC 4.2.1.51). Catalysed by chorismate mutase / prephenate dehydratase: pheA.
* Phenylpyruvate => L-Phenylalanine. L-Phenylalanine + 2-Oxoglutarate <=> Phenylpyruvate + L-Glutamate (R00694, EC 2.6.1.9). Catalysed by histidinol-phosphate aminotransferase: hisC (ABCV34_02645), hisC (ABCV34_07105).
* 3-(4-Hydroxyphenyl)pyruvate => L-Tyrosine. L-Tyrosine + 2-Oxoglutarate <=> 3-(4-Hydroxyphenyl)pyruvate + L-Glutamate (R00734, EC 2.6.1.9). Catalysed by histidinol-phosphate aminotransferase: hisC.
* L-Arogenate => L-Phenylalanine. L-Arogenate <=> L-Phenylalanine + H2O + CO2 (R00691, EC 4.2.1.51). Catalysed by chorismate mutase / prephenate dehydratase: pheA.
* 3-(Imidazol-4-yl)-2-oxopropyl phosphate => L-Histidinol phosphate. L-Histidinol phosphate + 2-Oxoglutarate <=> 3-(Imidazol-4-yl)-2-oxopropyl phosphate + L-Glutamate (R03243, EC 2.6.1.9). Catalysed by histidinol-phosphate aminotransferase: hisC.
* alpha-Isopropylmalate => (2R,3S)-3-Isopropylmalate. (2R,3S)-3-Isopropylmalate <=> alpha-Isopropylmalate (R10170, EC 4.2.1.33). Catalysed by 3-isopropylmalate/(R)-2-methylmalate dehydratase small subunit: leuD.
* (2R,3S)-3-Isopropylmalate => 4-Methyl-2-oxopentanoate. (2R,3S)-3-Isopropylmalate + NAD+ <=> 4-Methyl-2-oxopentanoate + CO2 + NADH + H+ (R10052, EC 1.1.1.85). Catalysed by 3-isopropylmalate dehydrogenase: leuB.
* L-Serine => Pyruvate. L-Serine <=> Pyruvate + Ammonia (R00220, EC 4.3.1.19). Catalysed by threonine dehydratase: ilvA.
* O-Acetyl-L-serine => S-Sulfo-L-cysteine. O-Acetyl-L-serine + Thiosulfate <=> S-Sulfo-L-cysteine + Acetate (R03132, EC 2.5.1.144). Catalysed by S-sulfo-L-cysteine synthase (O-acetyl-L-serine-dependent): cysM (ABCV34_07055).
* L-Histidinol => L-Histidine. L-Histidinol + 2 NAD+ + H2O <=> L-Histidine + 2 NADH + 2 H+ (R01158, EC 1.1.1.23). Catalysed by histidinol dehydrogenase: hisD (ABCV34_11230).

Name of this pathway: Biosynthesis of amino acids - Castellaniella sp. MT123
KEGG pathway cast01230
Class: Pathway map

[Modules complete in this genome]
* Citrate cycle, first carbon oxidation, oxaloacetate => 2-oxoglutarate (M00010)
* Pentose phosphate pathway, non-oxidative phase, fructose-6P => ribose-5P (M00007)
* Isoleucine biosynthesis, threonine => 2-oxobutanoate => isoleucine (M00570)
* Arginine biosynthesis, ornithine => arginine (M00844)
